One subsystem of Lactobacillus rhamnosus strain LRB (Tjmoutinho/Lactobacillus), a genome-scale metabolic model of Lacticaseibacillus rhamnosus: 11 reactions and 8 genes.
The model file names no subsystems; reactions are grouped by the subsystem or pathway that their identifiers have in BiGG, VMH, KEGG or MetaCyc, so a group may be only a fragment of its pathway.

1. 5-methyltetrahydrofolate:NADP+ oxidoreductase, EC 1.5.1.20
   NADP + 5-Methyltetrahydrofolate <-> NADPH + H+ + 5-10-Methylenetetrahydrofolate  (cytosol)
   Genes: 47715_._206_._peg_._262

2. 5,10-methylenetetrahydrofolate:NADP+ oxidoreductase, EC 1.5.1.5
   NADP + 5-10-Methylenetetrahydrofolate <-> NADPH + 5-10-Methenyltetrahydrofolate  (cytosol)
   Genes: 47715_._206_._peg_._1432 and 47715_._206_._peg_._1432

3. 5,10-Methenyltetrahydrofolate 5-hydrolase(decyclizing), EC 3.5.4.9
   H2O + 5-10-Methenyltetrahydrofolate <-> H+ + 10-Formyltetrahydrofolate  (cytosol)
   Genes: (47715_._206_._peg_._1193 or 47715_._206_._peg_._1194) or (47715_._206_._peg_._1432 and 47715_._206_._peg_._1432)

4. Formate:tetrahydrofolate ligase (ADP-forming), EC 6.3.4.3
   ATP + Formate + Tetrahydrofolate <-> ADP + Phosphate + 10-Formyltetrahydrofolate  (cytosol)
   Genes: 47715_._206_._peg_._1193 or 47715_._206_._peg_._1194

5. rxn03005, EC 2.1.2.2
   2 H+ + Tetrahydrofolate + N-Formyl-GAR <-> H2O + 5-10-Methenyltetrahydrofolate + GAR  (cytosol)
   Genes: 47715_._206_._peg_._1572

6. S-Aminomethyldihydrolipoylprotein:(6S)-tetrahydrofolate aminomethyltransferase (ammonia-forming), EC 2.1.2.10
   H2O + 5-10-Methenyltetrahydrofolate <-> H+ + 5-Formyltetrahydrofolate  (cytosol)
   Genes: 47715_._206_._peg_._1572

7. 5-Formyltetrahydrofolate:L-glutamate N-formiminotransferase, EC 2.1.2.5
   L-Glutamate + 5-Formyltetrahydrofolate <-> H+ + Tetrahydrofolate + N-Formyl-L-glutamate  (cytosol)
   Genes: 47715_._206_._peg_._1415

8. 5,6,7,8-Tetrahydrofolate:NADP+ oxidoreductase, EC 1.5.1.3
   NADP + Tetrahydrofolate <-> NADPH + H+ + Dihydrofolate  (cytosol)
   Genes: 47715_._206_._peg_._1117

9. Dihydrofolate:NADP+ oxidoreductase, EC 1.5.1.3
   NADP + Dihydrofolate <-> NADPH + H+ + Folate  (cytosol)
   Genes: 47715_._206_._peg_._1117

10. 5-Formyltetrahydrofolate cyclo-ligase (ADP-forming), EC 6.3.3.2
   ATP + 5-Formyltetrahydrofolate -> ADP + Phosphate + 5-10-Methenyltetrahydrofolate  (cytosol)
   Genes: 47715_._206_._peg_._397

11. 5-methyltetrahydrofolate:NAD+ oxidoreductase, EC 1.5.1.20
   NAD + 5-Methyltetrahydrofolate <-> NADH + H+ + 5-10-Methylenetetrahydrofolate  (cytosol)
   Genes: 47715_._206_._peg_._262

Genes: 47715_._206_._peg_._262, 47715_._206_._peg_._1432, 47715_._206_._peg_._1415, 47715_._206_._peg_._1193, 47715_._206_._peg_._1194, 47715_._206_._peg_._397, 47715_._206_._peg_._1572, 47715_._206_._peg_._1117

Subsystem: One carbon pool by folate